Pathway: Biotin metabolism - Burkholderia pseudomallei NAU35A-3
KEGG pathway bpsa00780
Organism: Burkholderia pseudomallei NAU35A-3 (Prokaryotes > Bacteria > Betaproteobacteria > Burkholderia)
Projected from a reference pathway through KEGG orthologs, so not all of it need apply to this organism.
Class: Metabolism > Metabolism of cofactors and vitamins

[Biotin biosynthesis, pimeloyl-ACP/CoA => biotin (module M00123, complete in this genome)]
1) Pimeloyl-[acyl-carrier protein] => 8-Amino-7-oxononanoate. Pimeloyl-[acyl-carrier protein] + L-Alanine <=> 8-Amino-7-oxononanoate + Acyl-carrier protein + CO2 (R10124, EC 2.3.1.47). Catalysed by 8-amino-7-oxononanoate synthase: bioF (BBU_1758).
2) New starting compound: Pimeloyl-CoA => 8-Amino-7-oxononanoate. Pimeloyl-CoA + L-Alanine <=> 8-Amino-7-oxononanoate + CoA + CO2 (R03210, EC 2.3.1.47). Catalysed by 8-amino-7-oxononanoate synthase: bioF.
3) 8-Amino-7-oxononanoate => 7,8-Diaminononanoate. S-Adenosyl-L-methionine + 8-Amino-7-oxononanoate <=> S-Adenosyl-4-methylthio-2-oxobutanoate + 7,8-Diaminononanoate (R03231, EC 2.6.1.62). Catalysed by adenosylmethionine---8-amino-7-oxononanoate aminotransferase: bioA (BBU_1757).
4) 7,8-Diaminononanoate => Dethiobiotin. ATP + 7,8-Diaminononanoate + CO2 <=> ADP + Orthophosphate + Dethiobiotin (R03182, EC 6.3.3.3). Catalysed by dethiobiotin synthetase: bioD (BBU_1759).
5) Dethiobiotin => Biotin. Dethiobiotin + Sulfur donor + 2 S-Adenosyl-L-methionine + 2 e- + 2 H+ <=> Biotin + 2 L-Methionine + 2 5'-Deoxyadenosine (R01078, EC 2.8.1.6). Catalysed by biotin synthase: bioB (BBU_1760).

[Pimeloyl-ACP biosynthesis, BioC-BioH pathway, malonyl-ACP => pimeloyl-ACP (module M00572, partly present)]
1) Malonyl-[acyl-carrier protein] => Malonyl-[acp] methyl ester. S-Adenosyl-L-methionine + Malonyl-[acyl-carrier protein] <=> S-Adenosyl-L-homocysteine + Malonyl-[acp] methyl ester (R09543, EC 2.1.1.197). Catalysed by malonyl-CoA O-methyltransferase: BBU_1672.
2) Malonyl-[acp] methyl ester => 3-Ketoglutaryl-[acp] methyl ester. Malonyl-[acp] methyl ester + Malonyl-[acyl-carrier protein] <=> 3-Ketoglutaryl-[acp] methyl ester + CO2 + Acyl-carrier protein (R10115, EC 2.3.1.179). Catalysed by 3-oxoacyl-[acyl-carrier-protein] synthase II: fabF (BBU_3120).
3) 3-Ketoglutaryl-[acp] methyl ester => 3-Hydroxyglutaryl-[acp] methyl ester. 3-Ketoglutaryl-[acp] methyl ester + NADPH + H+ <=> 3-Hydroxyglutaryl-[acp] methyl ester + NADP+ (R10116, EC 1.1.1.100). Catalysed by 3-oxoacyl-[acyl-carrier protein] reductase: BBU_1039, BBU_1161, fabG (BBU_3118), BBU_4800, BBU_5165.
4) 3-Hydroxyglutaryl-[acp] methyl ester => Enoylglutaryl-[acp] methyl ester. 3-Hydroxyglutaryl-[acp] methyl ester <=> Enoylglutaryl-[acp] methyl ester + H2O (R10117, EC 4.2.1.59). Catalysed by 3-hydroxyacyl-[acyl-carrier-protein] dehydratase: fabZ (BBU_13).
5) Enoylglutaryl-[acp] methyl ester => Glutaryl-[acp] methyl ester. Enoylglutaryl-[acp] methyl ester + NADPH + H+ <=> Glutaryl-[acp] methyl ester + NADP+ (R10118, EC 1.3.1.10). Catalysed by enoyl-[acyl-carrier protein] reductase I: fabI (BBU_3362), fabI (BBU_5319).
6) Glutaryl-[acp] methyl ester => 3-Ketopimeloyl-[acp] methyl ester. Glutaryl-[acp] methyl ester + Malonyl-[acyl-carrier protein] <=> 3-Ketopimeloyl-[acp] methyl ester + CO2 + Acyl-carrier protein (R10119, EC 2.3.1.179). Catalysed by 3-oxoacyl-[acyl-carrier-protein] synthase II: fabF.
7) 3-Ketopimeloyl-[acp] methyl ester => 3-Hydroxypimeloyl-[acp] methyl ester. 3-Ketopimeloyl-[acp] methyl ester + NADPH + H+ <=> 3-Hydroxypimeloyl-[acp] methyl ester + NADP+ (R10120, EC 1.1.1.100). Catalysed by 3-oxoacyl-[acyl-carrier protein] reductase: BBU_1039, BBU_1161, fabG, BBU_4800, BBU_5165.
8) 3-Hydroxypimeloyl-[acp] methyl ester => Enoylpimeloyl-[acp] methyl ester. 3-Hydroxypimeloyl-[acp] methyl ester <=> Enoylpimeloyl-[acp] methyl ester + H2O (R10121, EC 4.2.1.59). Catalysed by 3-hydroxyacyl-[acyl-carrier-protein] dehydratase: fabZ.
9) Enoylpimeloyl-[acp] methyl ester => Pimeloyl-[acyl-carrier protein] methyl ester. Enoylpimeloyl-[acp] methyl ester + NADPH + H+ <=> Pimeloyl-[acyl-carrier protein] methyl ester + NADP+ (R10122, EC 1.3.1.10). Catalysed by enoyl-[acyl-carrier protein] reductase I: fabI.
10) Pimeloyl-[acyl-carrier protein] methyl ester => Pimeloyl-[acyl-carrier protein]. Reaction R09725. No gene is listed for this step.

[Further reactions]
* 8-Amino-7-(carboxyamino)nonanoate => Dethiobiotin. 8-Amino-7-(carboxyamino)nonanoate + ATP <=> Dethiobiotin + ADP + Orthophosphate (R12934, EC 6.3.3.3). Catalysed by dethiobiotin synthetase: bioD.
* Biotin => Biotinyl-5'-AMP. ATP + Biotin <=> Diphosphate + Biotinyl-5'-AMP (R01074, EC 6.3.4.15). Catalysed by BirA family transcriptional regulator, biotin operon repressor / biotin---[acetyl-CoA-carboxylase] ligase: BBU_1725.
* Biotinyl-5'-AMP => Holo-[carboxylase]. Biotinyl-5'-AMP + Apo-[carboxylase] <=> AMP + Holo-[carboxylase] (R05145, EC 6.3.4.15). Catalysed by BirA family transcriptional regulator, biotin operon repressor / biotin---[acetyl-CoA-carboxylase] ligase: BBU_1725.

[Modules complete in this genome]
* Biotin biosynthesis, pimeloyl-ACP/CoA => biotin (M00123)
